AGORA2 Enterococcus faecalis ERV25: Peptide metabolism
Organism: Enterococcus faecalis ERV25
18 reactions and 2 genes.

1. Hydrolysis of L-alanyl-L-aspartate (ALAASP1c), EC 3.4.11.23
   L-alanyl-L-aspartate + H2O <-> L-alanine + L-aspartate  (cytosol)
   Genes: HMPREF1331_RS14915 or HMPREF1331_RS09230

2. Hydrolysis of L-alanyl-L-glutamine (ALAGLN1c), EC 3.4.11.23
   L-alanyl-L-glutamine + H2O <-> L-alanine + L-glutamine  (cytosol)
   Genes: HMPREF1331_RS14915 or HMPREF1331_RS09230

3. Hydrolysis of L-alanyl-L-glutamate (ALAGLU1c), EC 3.4.11.23
   L-alanyl-L-glutamate + H2O <-> L-alanine + L-glutamate  (cytosol)
   Genes: HMPREF1331_RS14915 or HMPREF1331_RS09230

4. Hydrolysis of L-alanylglycine (ALAGLY1c), EC 3.4.11.23
   L-alanylglycine + H2O <-> L-alanine + Glycine  (cytosol)
   Genes: HMPREF1331_RS14915 or HMPREF1331_RS09230

5. Hydrolysis of L-alanyl-L-histidine (ALAHIS1c), EC 3.4.11.23
   L-alanyl-L-histidine + H2O <-> L-alanine + L-histidine  (cytosol)
   Genes: HMPREF1331_RS14915 or HMPREF1331_RS09230

6. Hydrolysis of L-alanyl-L-leucine (ALALEU1c), EC 3.4.11.23
   L-alanyl-L-leucine + H2O <-> L-alanine + L-leucine  (cytosol)
   Genes: HMPREF1331_RS14915 or HMPREF1331_RS09230

7. Hydrolysis of L-alanyl-L-threonine (ALATHR1c), EC 3.4.11.23
   L-alanyl-L-threonine + H2O <-> L-alanine + L-threonine  (cytosol)
   Genes: HMPREF1331_RS14915 or HMPREF1331_RS09230

8. Hydrolysis of L-methionyl-L-alanine (METALA1c), EC 3.4.11.23
   H2O + L-methionyl-L-alanine <-> L-alanine + L-methionine  (cytosol)
   Genes: HMPREF1331_RS14915 or HMPREF1331_RS09230

9. Hydrolysis of Glycyl-L-methionine (GLYMET1c), EC 3.4.11.23
   Glycyl-L-methionine + H2O <-> Glycine + L-methionine  (cytosol)
   Genes: HMPREF1331_RS14915 or HMPREF1331_RS09230

10. Hydrolysis of Glycyl-L-asparagine (GLYASN1c), EC 3.4.11.23
   Glycyl-L-asparagine + H2O <-> L-asparagine + Glycine  (cytosol)
   Genes: HMPREF1331_RS14915 or HMPREF1331_RS09230

11. Hydrolysis of Glycyl-L-aspartate (GLYASP1c), EC 3.4.11.23
   Glycyl-L-aspartate + H2O <-> L-aspartate + Glycine  (cytosol)
   Genes: HMPREF1331_RS14915 or HMPREF1331_RS09230

12. Hydrolysis of Glycyl-L-glutamine (GLYGLN1c), EC 3.4.11.23
   Glycyl-L-glutamine + H2O <-> L-glutamine + Glycine  (cytosol)
   Genes: HMPREF1331_RS14915 or HMPREF1331_RS09230

13. Hydrolysis of Glycyl-L-glutamate (GLYGLU1c), EC 3.4.11.23
   Glycyl-L-glutamate + H2O <-> L-glutamate + Glycine  (cytosol)
   Genes: HMPREF1331_RS14915 or HMPREF1331_RS09230

14. Hydrolysis of Glycylleucine (GLYLEUHYDROc), EC 3.4.11.2
   Glycylleucine + H2O <-> Glycine + L-leucine  (cytosol)
   Genes: HMPREF1331_RS14915 or HMPREF1331_RS09230

15. Hydrolysis of Glycylphenylalanine (GLYPHEHYc), EC 3.4.11.2
   Glycylphenylalanine + H2O <-> Glycine + L-phenylalanine  (cytosol)
   Genes: HMPREF1331_RS14915 or HMPREF1331_RS09230

16. Hydrolysis of Prolylglycine (GLYPROPRO1c), EC 3.4.13.18
   Glycylproline + H2O <-> Glycine + L-proline  (cytosol)
   Genes: HMPREF1331_RS14915 or HMPREF1331_RS09230

17. Hydrolysis of Glycyl-L-tyrosine (GLYTYR1c), EC 3.4.11.23
   Glycyl-L-tyrosine + H2O <-> Glycine + L-tyrosine  (cytosol)
   Genes: HMPREF1331_RS14915 or HMPREF1331_RS09230

18. Gly-Cys aminopeptidase (AMPTASEGC)
   Gly-Cys + H2O -> L-cysteine + Glycine  (cytosol)
   Genes: HMPREF1331_RS14915 or HMPREF1331_RS09230

Genes: HMPREF1331_RS14915, HMPREF1331_RS09230